A KEGG organism pathway
Organism: Rhodococcus sp. PD04 (Prokaryotes > Bacteria > Actinomycetota > Rhodococcus)
Projected from a reference pathway through KEGG orthologs, so not all of it need apply to this organism.
Only part of this genome's gene assignments is listed here.

[Genes]
  U9J23_15525: glutamate decarboxylase [K01580; EC 4.1.1.15]
  U9J23_04180: 3-deoxy-7-phosphoheptulonate synthase [K01626; EC 2.5.1.54]
  U9J23_14555: 3-deoxy-7-phosphoheptulonate synthase class II [K01626; EC 2.5.1.54]
  U9J23_14005: anthranilate synthase component I [K01657; EC 4.1.3.27]
  U9J23_00460: long-chain fatty acid--CoA ligase [K01897; EC 6.2.1.3]
  U9J23_06920: long-chain fatty acid--CoA ligase [K01897; EC 6.2.1.3]
  U9J23_08095: long-chain fatty acid--CoA ligase [K01897; EC 6.2.1.3]
  U9J23_12570: long-chain fatty acid--CoA ligase [K01897; EC 6.2.1.3]
  U9J23_15835: AMP-binding protein [K01897; EC 6.2.1.3]
  U9J23_15895: long-chain fatty acid--CoA ligase [K01897; EC 6.2.1.3]
  U9J23_21455: AMP-binding protein [K01897; EC 6.2.1.3]
  U9J23_23575: AMP-binding protein [K01897; EC 6.2.1.3]
  U9J23_13755: ABC transporter ATP-binding protein [K01996]
  U9J23_23175: ABC transporter substrate-binding protein [K01999]
  secA (U9J23_16280): (GenBank) preprotein translocase subunit SecA [K03070; EC 7.4.2.8]
  secE (U9J23_17785): preprotein translocase subunit SecE [K03073]
  secG (U9J23_11035): preprotein translocase subunit SecG [K03075]
  secY (U9J23_17190): preprotein translocase subunit SecY [K03076]
  ffh (U9J23_09515): (GenBank) signal recognition particle protein [K03106; EC 3.6.5.4]
  ftsY (U9J23_09495): fused signal recognition particle receptor [K03110]
  yajC (U9J23_10615): preprotein translocase subunit YajC [K03210]
  yidC (U9J23_24420): YidC/Oxa1 family membrane protein insertase [K03217]
  U9J23_02070: Crp/Fnr family transcriptional regulator [K10914]
  ribD (U9J23_10975): (GenBank) bifunctional diaminohydroxyphosphoribosylaminopyrimidine deaminase/5-amino-6-(5-phosphoribosylamino)uracil reductase RibD [K11752; EC 3.5.4.26, 1.1.1.193]

The pathway described above: Quorum sensing - Rhodococcus sp. PD04
KEGG pathway rhpd02024
Class: Cellular Processes > Cellular community - prokaryotes

Quorum sensing (QS) is a regulatory system that allows bacteria to share information about cell density and adjust gene expression accordingly. All QS bacteria produce and release chemical signal molecules called autoinducers (AIs) that increase in concentration as a function of cell density. The most commonly studied AIs belong to one of the following three categories: acylated homoserine lactones, also referred to as AI-1, used by Gram-negative bacteria; peptide signals, used by Gram-positive bacteria; and AI-2, used by both Gram-negative and Gram-positive bacteria. QS can be divided into at least 4 steps: production of AIs by the bacterial cell; release of AIs, either actively or passively, into the surrounding environment; recognition of AIs by specific receptors; and leading to changes in gene regulation once they exceed a threshold concentration. The processes controlled by QS include virulence, competence, conjugation, antibiotic production, motility, sporulation, and biofilm formation.
